One subsystem of AGORA 1.03 Bacillus clausii KSM-K16, a genome-scale metabolic model of Bacillus clausii KSM-K16: 19 reactions and 16 genes.

1. L-aspartate oxidase, EC 1.4.3.16, 1.4.3.2
   L-aspartate(1-) + H2O + O2 → Hydrogen peroxide + Ammonium + Oxaloacetate  (cytosol)
   Genes: g.2880.peg.35

2. L-aspartate oxidase, EC 1.5.99
   L-aspartate(1-) + Fumarate → H+ + Iminoaspartate + Succinate  (cytosol)

3. quinolinate synthase, EC 2.5.1.72
   Dihydroxyacetone phosphate + Iminoaspartate → 2 H2O + phosphate + quinolinate(2-)  (cytosol)
   Genes: 66692.3.peg.1511

4. Nicotinate-Nucleotide Diphosphorylase (Carboxylating), EC 2.4.2.19
   2 H+ + 5-Phospho-alpha-D-ribose 1-diphosphate + quinolinate(2-) → CO2 + Nicotinate D-ribonucleotide + Diphosphate  (cytosol)
   Genes: 66692.3.peg.1510

5. Nicotinate-Nucleotide Adenylyltransferase, EC 2.7.7.1, 2.7.7.18
   ATP + H+ + Nicotinate D-ribonucleotide → Deamino-NAD+ + Diphosphate  (cytosol)
   Genes: 66692.3.peg.1602

6. NAD synthase (nh3), EC 6.3.1.5, 6.3.5.1
   ATP + Deamino-NAD+ + Ammonium → AMP + H+ + NAD+ + Diphosphate  (cytosol)
   Genes: 66692.3.peg.2455

7. NAD Synthase (Glutamine-Hydrolysing), EC 6.3.5.1
   ATP + Deamino-NAD+ + L-glutamine + H2O → AMP + L-glutamate(1-) + H+ + NAD+ + Diphosphate  (cytosol)

8. Nicotinate-nucleotide dimethylbenzimidazole phosphoribosyltransferase, EC 2.4.2.21
   5,6-Dimethylbenzimidazole + Nicotinate D-ribonucleotide → N1-(5-Phospho-alpha-D-ribosyl)-5,6-dimethylbenzimidazole + H+ + Nicotinate  (cytosol)
   Genes: unknown gene

9. NAPRTase, EC 2.4.2.11
   H+ + Nicotinate + 5-Phospho-alpha-D-ribose 1-diphosphate → Nicotinate D-ribonucleotide + Diphosphate  (cytosol)
   Genes: g.2880.peg.3560

10. Nicotinate D-Ribonucleotide Phosphohydrolase, EC 3.1.3.-, 3.1.3.5
   H2O + Nicotinate D-ribonucleotide → Nicotinate D-ribonucleoside + phosphate  (cytosol)
   Genes: g.2880.peg.758 or g.2880.peg.125

11. nucleotide phosphatase, EC 2.4.2.1
   H+ + Nicotinate + alpha-D-Ribose 1-phosphate ⇌ Nicotinate D-ribonucleoside + phosphate  (cytosol)
   Genes: g.2880.peg.3605 or g.2880.peg.3321

12. L-aspartate oxidase, EC 1.4.3.16
   L-aspartate(1-) + O2 → Hydrogen peroxide + H+ + Iminoaspartate  (cytosol)
   Genes: g.2880.peg.35

13. L-aspartate oxidase
   L-aspartate(1-) + FMN → Reduced FMN + H+ + Iminoaspartate  (cytosol)
   Genes: 66692.3.peg.1509

14. NAD Kinase, EC 2.7.1.23
   ATP + NAD+ → ADP + H+ + NADP+  (cytosol)
   Genes: g.2880.peg.1906

15. NAD kinase (dTTP), EC 2.7.1.23
   dTTP + NAD+ → dTDP + H+ + NADP+  (cytosol)
   Genes: g.2880.peg.1906

16. nicotinamide-nucleotide adenylyltransferase, EC 2.7.7.1, 2.7.7.18
   ATP + H+ + NMN → NAD+ + Diphosphate  (cytosol)
   Genes: g.2880.peg.228

17. NMN phosphatase
   ADP + H+ + NMN → ATP + N-Ribosylnicotinamide  (cytosol)
   Genes: g.2880.peg.1957

18. Purine-Nucleoside Phosphorylase, EC 2.4.2, 2.4.2.1
   phosphate + N-Ribosylnicotinamide ⇌ H+ + Nicotinamide + alpha-D-Ribose 1-phosphate  (cytosol)
   Genes: (g.2880.peg.3321 or g.2880.peg.3605) or g.2880.peg.3321

19. nicotinamidase, EC 3.5.1.19
   H2O + Nicotinamide → Nicotinate + Ammonium  (cytosol)
   Genes: g.2880.peg.342 or g.2880.peg.2186

Subsystem: NAD metabolism